Terpenoid backbone biosynthesis in Ligilactobacillus ruminis
Subsystem of 1623.0 (lanl/friendlyNets), a genome-scale metabolic model of Ligilactobacillus ruminis. It holds 11 reactions and 7 genes.
The model file names no subsystems; reactions are grouped by the subsystem or pathway that their identifiers have in BiGG, VMH, KEGG or MetaCyc, so a group may be only a fragment of its pathway.

reaction | equation | compartment | EC | gene rule | PMID
rxn01501_c0: (R)-Mevalonate:NADP+ oxidoreductase (CoA acylating) | 2 NADPH + 2 H+ + HMG-CoA -> Mevalonic acid + 2 NADP + CoA | cytosol | 1.1.1.34 | WP_003693393.1 | -
rxn01607_c0: ATP:(R)-mevalonate 5-phosphotransferase | ATP + Mevalonic acid -> 5-phosphomevalonate + ADP + H+ | cytosol | 2.7.1.36 | WP_003698378.1 | -
rxn02322_c0: ATP:(R)-5-phosphomevalonate phosphotransferase | ATP + H+ + 5-phosphomevalonate -> ADP + 5-diphosphomevalonate | cytosol | 2.7.4.2 | WP_035158502.1 | -
rxn00829_c0: ATP:(R)-5-diphosphomevalonate carboxy-lyase (adding ATP; isopentenyl-diphosphate-forming) | 5-diphosphomevalonate + ATP -> ADP + Phosphate + CO2 + Isopentenyldiphosphate | cytosol | 4.1.1.33 | WP_003698379.1 | -
rxn00830_c0: Isopentenyl-diphosphate delta3-delta2-isomerase | Isopentenyldiphosphate <-> DMAPP | cytosol | 5.3.3.2 | WP_003698382.1 | -
rxn01213_c0: Dimethylallyl-diphosphate:isopentenyl-diphosphate | Isopentenyldiphosphate + DMAPP -> PPi + H+ + Geranyldiphosphate | cytosol | 2.5.1.1 | - | -
rxn01466_c0: Geranyl-diphosphate:isopentenyl-diphosphate geranyltrans-transferase | Geranyldiphosphate + Isopentenyldiphosphate -> PPi + H+ + Farnesyldiphosphate | cytosol | 2.5.1.10 | WP_003698481.1 | -
rxn16108_c0: (2E,6E)-farnesyl-diphosphate:isopentenyl-diphosphate farnesyltranstransferase (adding 4 isopentenyl units) | 4 Isopentenyldiphosphate + Farnesyldiphosphate -> 4 PPi + 4 H+ + all-trans-Heptaprenyl diphosphate | cytosol | 2.5.1.30 | - | -
rxn04308_c0: (2E,6E)-farnesyl-diphosphate:isopentenyl-diphosphate cistransferase (adding 8 isopentenyl units) | 7 Isopentenyldiphosphate + trans,trans,cis-Geranylgeranyl diphosphate -> 7 PPi + 7 H+ + Bactoprenyl diphosphate | cytosol | 2.5.1.31 | - | -
rxn03907_c0: CTP: 2-C-Methyl-D-erythritol 4-phosphate cytidylyltransferase | 2-C-methyl-D-erythritol4-phosphate + CTP -> 4--cytidine5-diphospho-2-C-methyl-D-erythritol + PPi | cytosol | 2.7.7.60 | WP_003691780.1 | -
rxn20839_c0: isopentenyl phosphate kinase | ATP + H+ + Isopentenyl phosphate -> ADP + Isopentenyldiphosphate | cytosol | 2.7.4.-, 2.7.4.26 | - | -